# Cardiolipin Biosynthesis CL(i-13:0/i-22:0/a-17:0/i-19:0) (SMP0060247, PW061197)

Organism: Homo sapiens
Category: Disease

## Summary
Cardiolipin (CL) is an important component of the inner mitochondrial membrane where it constitutes about 20% of the total lipid composition. It is essential for the optimal function of numerous enzymes that are involved in mitochondrial energy metabolism. (Wikipedia) Cardiolipin biosynthesis occurs mainly in the mitochondria, but there also exists an alternative synthesis route for CDP-diacylglycerol that takes place in the endoplasmic reticulum. This second route may supplement this pathway. All membrane-localized enzymes are coloured dark green in the image. First, dihydroxyacetone phosphate (or glycerone phosphate) from glycolysis is used by the cytosolic enzyme glycerol-3-phosphate dehydrogenase [NAD(+)] to synthesize sn-glycerol 3-phosphate. Second, the mitochondrial outer membrane enzyme glycerol-3-phosphate acyltransferase esterifies an acyl-group to the sn-1 position of sn-glycerol 3-phosphate to form 1-acyl-sn-glycerol 3-phosphate (lysophosphatidic acid or LPA). Third, the enzyme 1-acyl-sn-glycerol-3-phosphate acyltransferase converts LPA into phosphatidic acid (PA or 1,2-diacyl-sn-glycerol 3-phosphate) by esterifying an acyl-group to the sn-2 position of the glycerol backbone. PA is then transferred to the inner mitochondrial membrane to continue cardiolipin synthesis. Fourth, magnesium-dependent phosphatidate cytidylyltransferase catalyzes the conversion of PA into CDP-diacylglycerol. Fifth, CDP-diacylglycerol--glycerol-3-phosphate 3-phosphatidyltransferase synthesizes phosphatidylglycerophosphate (PGP). Sixth, phosphatidylglycerophosphatase and protein-tyrosine phosphatase dephosphorylates PGP to form phosphatidylglycerol (PG). Last, cardiolipin synthase catalyzes the synthesis of cardiolipin by transferring a phosphatidyl group from a second CDP-diacylglycerol to PG. It requires a divalent metal cation cofactor. Newly synthesized cardiolipins undergo remodeling, a process carried out by the enzyme tafazzin. A mutated tafazzin gene disrupts this post-synthetic remodeling and causes Barth syndrome (BTHS), an X-linked human disease (PMID: 16973164). BTHS patients seem to lack acyl specificity and consequently, many potential cardiolipin species can exist (PMID: 16226238).

## Reactions
1. NADH + Dihydroxyacetone phosphate + Hydrogen Ion => NAD + Glycerol 3-phosphate; catalyst: Glycerol-3-phosphate dehydrogenase [NAD(+)], cytoplasmic (GPD1)
2. Isotridecanoyl-CoA + Glycerol 3-phosphate => Coenzyme A + LPA(i-13:0/0:0); catalyst: Glycerol-3-phosphate acyltransferase 1, mitochondrial (GPAM)
3. LPA(i-13:0/0:0) + Isodocosanoyl-CoA => Coenzyme A + PA(i-13:0/i-22:0); catalyst: 1-acyl-sn-glycerol-3-phosphate acyltransferase epsilon (AGPAT5)
4. Cytidine triphosphate + PA(i-13:0/i-22:0) => CDP-DG(i-13:0/i-22:0) + Pyrophosphate; catalyst: Phosphatidate cytidylyltransferase 2 (CDS2); EC 2.7.7.41
5. CDP-DG(i-13:0/i-22:0) + Glycerol 3-phosphate => Cytidine monophosphate + PGP(i-13:0/i-22:0); catalyst: CDP-diacylglycerol--glycerol-3-phosphate 3-phosphatidyltransferase, mitochondrial (PGS1); EC 2.7.8.5
6. Water + PGP(i-13:0/i-22:0) => PG(i-13:0/i-22:0) + Phosphate; catalyst: Phosphatidylglycerophosphatase and protein-tyrosine phosphatase 1 (PTPMT1)
7. CDP-DG(a-17:0/i-19:0) + PG(i-13:0/i-22:0) => Cytidine monophosphate + CL(i-13:0/i-22:0/a-17:0/i-19:0); catalyst: Cardiolipin synthase (CRLS1)

## Linked pathways
Glycolysis via Dihydroxyacetone phosphate

## Proteins
Phosphatidate cytidylyltransferase 2 (CDS2, O95674); Cardiolipin synthase (CRLS1, Q9UJA2); CDP-diacylglycerol--glycerol-3-phosphate 3-phosphatidyltransferase, mitochondrial (PGS1, Q32NB8); Glycerol-3-phosphate acyltransferase 1, mitochondrial (GPAM, Q9HCL2); Glycerol-3-phosphate dehydrogenase [NAD(+)], cytoplasmic (GPD1, P21695); Phosphatidylglycerophosphatase and protein-tyrosine phosphatase 1 (PTPMT1, Q8WUK0); 1-acyl-sn-glycerol-3-phosphate acyltransferase epsilon (AGPAT5, Q9NUQ2)

## Metabolites
CDP-DG(a-17:0/i-19:0); CDP-DG(i-13:0/i-22:0); CL(i-13:0/i-22:0/a-17:0/i-19:0); Coenzyme A; Cytidine monophosphate; Cytidine triphosphate; Dihydroxyacetone phosphate; Glycerol 3-phosphate; Hydrogen Ion; Isodocosanoyl-CoA; Isotridecanoyl-CoA; LPA(i-13:0/0:0); NAD; NADH; PA(i-13:0/i-22:0); PG(i-13:0/i-22:0); PGP(i-13:0/i-22:0); Phosphate; Pyrophosphate; Water

## References
PMID 16678169, PMID 21173190, PMID 22409430, PMID 18238778, PMID 16460752, PMID 24549054, PMID 7772607, PMID 14702039, PMID 17974005